Pyrimidine synthesis in Haemophilus influenzae PittAA
Subsystem of AGORA2 Haemophilus influenzae PittAA, a genome-scale metabolic model of Haemophilus influenzae PittAA, version 2.01. It holds 20 reactions and 14 genes.
Reactions are grouped by the subsystem they have in other AGORA2 strains.

1. CTP Synthase (Glutamine), EC 6.3.4.2
   ATP + L-glutamine + H2O + UTP → ADP + CTP + L-glutamate + 2 H+ + phosphate  (cytoplasm)
   Genes: 374928.4.210_19.peg

2. dihydoorotic acid dehydrogenase (quinone8), EC 1.3.5.2
   (S)-dihydroorotate + Ubiquinone-8 → Orotate + Ubiquinol-8  (cytoplasm)
   Genes: 374928.4.260_7.peg

3. Orotidine-5-phosphate pyrophosphate phosphoribosyltransferase, EC 2.4.2.10
   Orotate + 5-Phospho-alpha-D-ribose 1-diphosphate → Orotidine 5-phosphate + Diphosphate  (cytoplasm)
   Genes: 374928.4.1146_13.peg

4. Orotidine-5-Phosphate Decarboxylase, EC 4.1.1.23
   H+ + Orotidine 5-phosphate → CO2 + UMP  (cytoplasm)
   Genes: 374928.4.418_14.peg

5. dihydroorotic acid (menaquinone-8), EC 1.3.5.2
   (S)-dihydroorotate + Menaquinone 8 → Menaquinol 8 + Orotate  (cytoplasm)
   Genes: 374928.4.260_7.peg

6. Uridine Kinase (ATP:Uridine), EC 2.7.1.213, 2.7.1.48
   ATP + Uridine → ADP + H+ + UMP  (cytoplasm)
   Genes: CGSHIAA_RS03210

7. cytidine kinase (dCTP:Cytidine), EC 2.7.1.48
   Cytidine + dCTP → CMP + dCDP + H+  (cytoplasm)
   Genes: CGSHIAA_RS03210

8. cytidine kinase (dUTP:Cytidine), EC 2.7.1.48
   Cytidine + dUTP → CMP + dUDP + H+  (cytoplasm)
   Genes: CGSHIAA_RS03210

9. cytidine kinase (dATP:Cytidine), EC 2.7.1.48
   Cytidine + dATP → CMP + dADP + H+  (cytoplasm)
   Genes: CGSHIAA_RS03210

10. cytidine kinase (dGTP:Cytidine), EC 2.7.1.48
   Cytidine + dGTP → CMP + dGDP + H+  (cytoplasm)
   Genes: CGSHIAA_RS03210

11. cytidine kinase (dTTP:Cytidine), EC 2.7.1.48
   Cytidine + dTTP → CMP + dTDP + H+  (cytoplasm)
   Genes: CGSHIAA_RS03210

12. uridine kinase (GTP:Uridine), EC 2.7.1.48
   GTP + Uridine → GDP + H+ + UMP  (cytoplasm)
   Genes: CGSHIAA_RS03210

13. uridine kinase (ITP:Uridine), EC 2.7.1.48
   ITP(3-) + Uridine → H+ + IDP(3-) + UMP  (cytoplasm)
   Genes: CGSHIAA_RS03210

14. uridine kinase (UTP:Uridine), EC 2.7.1.48
   Uridine + UTP → H+ + UDP + UMP  (cytoplasm)
   Genes: CGSHIAA_RS03210

15. uridine kinase (dCTP:Uridine), EC 2.7.1.48
   dCTP + Uridine → dCDP + H+ + UMP  (cytoplasm)
   Genes: CGSHIAA_RS03210

16. uridine kinase (dUTP:Uridine), EC 2.7.1.48
   dUTP + Uridine → dUDP + H+ + UMP  (cytoplasm)
   Genes: CGSHIAA_RS03210

17. uridine kinase (dATP:Uridine), EC 2.7.1.48
   dATP + Uridine → dADP + H+ + UMP  (cytoplasm)
   Genes: CGSHIAA_RS03210

18. uridine kinase (dGTP:Uridine), EC 2.7.1.48
   dGTP + Uridine → dGDP + H+ + UMP  (cytoplasm)
   Genes: CGSHIAA_RS03210

19. uridine kinase (dTTP:Uridine), EC 2.7.1.48
   dTTP + Uridine → dTDP + H+ + UMP  (cytoplasm)
   Genes: CGSHIAA_RS03210

20. yUMP synthetase, EC 4.2.1.70
   alpha-D-Ribose 5-phosphate + uracil ⇌ H2O + Pseudouridine 5-phosphate  (cytoplasm)
   Genes: (CGSHIAA_RS07645 and CGSHIAA_RS04420) or (CGSHIAA_RS04530 and (CGSHIAA_RS03410 or CGSHIAA_RS03675) and CGSHIAA_RS01215 and CGSHIAA_RS07380 and CGSHIAA_RS02105 and CGSHIAA_RS06655)

Genes: 374928.4.210_19.peg, 374928.4.260_7.peg, 374928.4.418_14.peg, 374928.4.1146_13.peg, CGSHIAA_RS03210, CGSHIAA_RS07645, CGSHIAA_RS04420, CGSHIAA_RS04530, CGSHIAA_RS03410, CGSHIAA_RS03675, CGSHIAA_RS01215, CGSHIAA_RS07380, CGSHIAA_RS02105, CGSHIAA_RS06655